Nitrosomonas_0 (cgj-tang/MAMBO_MCMC_run): Lysine biosynthesis
Organism: Nitrosomonas europaea ATCC 19718
7 reactions and 6 genes.
The model file names no subsystems; reactions are grouped by the subsystem or pathway that their identifiers have in BiGG, VMH, KEGG or MetaCyc, so a group may be only a fragment of its pathway.

1. rxn03012, EC 3.5.99.-
   L-2-Amino-6-oxopimelate => H2O + H+ + tetrahydrodipicolinate  (cytosol_0)
   Genes: unknown gene

2. Succinyl CoA 2 3 4 5 tetrahydropyridine 2 6 dicarboxylate N succinyltransferase, EC 2.3.1.117
   CoA + N-Succinyl-L-2-amino-6-oxopimelate => H2O + Succinyl-CoA + tetrahydrodipicolinate  (cytosol_0)
   Genes: (fig|228410.6.peg.2765) or (fig|228410.6.peg.2765)

3. N-Succinyl-LL-2,6-diaminoheptanedioate amidohydrolase, EC 3.5.1.18
   H2O + N-Succinyl-L-2,6-diaminopimelate <=> Succinate + LL-2,6-Diaminopimelate  (cytosol_0)
   Genes: fig|228410.6.peg.123

4. LL-2,6-Diaminoheptanedioate 2-epimerase, EC 5.1.1.7
   LL-2,6-Diaminopimelate <=> meso-2,6-Diaminopimelate  (cytosol_0)
   Genes: fig|228410.6.peg.1804

5. UDP N acetylmuramoyl L alanyl D glutamate L meso 2 6 diaminoheptanedioate gamma ligase ADP forming, EC 6.3.2.13
   ATP + meso-2,6-Diaminopimelate + UDP-N-acetylmuramoyl-L-alanyl-D-glutamate => ADP + Phosphate + H+ + UDP-N-acetylmuramoyl-L-alanyl-D-gamma-glutamyl-meso-2-6-diaminopimelate  (cytosol_0)
   Genes: fig|228410.6.peg.1097

6. UDP N acetylmuramoyl L alanyl D glutamyl meso 2 6 diaminoheptanedioate D alanyl D alanine ligaseADP forming, EC 6.3.2.10, 6.3.2.15
   ATP + Ala-Ala + UDP-N-acetylmuramoyl-L-alanyl-D-gamma-glutamyl-meso-2-6-diaminopimelate => ADP + Phosphate + H+ + UDP-N-acetylmuramoyl-L-alanyl-D-glutamyl-6-carboxy-L-lysyl-D-alanyl- D-alanine  (cytosol_0)
   Genes: unknown gene

7. meso 2 6 diaminoheptanedioate carboxy lyase L lysine forming, EC 4.1.1.20
   H+ + meso-2,6-Diaminopimelate => CO2 + L-Lysine  (cytosol_0)
   Genes: (fig|228410.6.peg.2196) or (fig|228410.6.peg.1248)